One subsystem of M1_S149.asm1 (Gibbons-Lab/2023_cdiff_venturelli), a genome-scale metabolic model of an organism or community that the file does not name: 11 reactions and 6 genes.
The model file names no subsystems; reactions are grouped by the subsystem or pathway that their identifiers have in BiGG, VMH, KEGG or MetaCyc, so a group may be only a fragment of its pathway.

reaction | equation | compartment | EC | gene rule | PMID
FMNH2-dependent monooxygenase (methanesulfonate) | Reduced FMN + Methanesulfonate + O2 -> Formaldehyde + FMN C17H19N4O9P + H2O + H+ + Sulfite | cytosol | 1.14.14.34, 1.14.14.5 | - | -
Hydrogen sulfide oxidation | Hydrogen sulfide + 2 O2 -> 2 H+ + Sulfate | cytosol | - | none (spontaneous) | -
Nitrious oxide transport (diffusion) | Nitrous oxide [periplasm] <-> Nitrous oxide [cytosol] | several | - | none (spontaneous) | -
Ammonia reversible transport (periplasm) | Ammonium [periplasm] <-> Ammonium [cytosol] | several | - | none (spontaneous) | -
Nickel transport via ABC system (uptake, periplasm) | ATP [cytosol] + H2O [cytosol] + Nickel [periplasm] -> ADP [cytosol] + H+ [cytosol] + Nickel [cytosol] + Phosphate [cytosol] | several | 3.6.3.24 | M1_S149_k141_124_20 | -
O2 transport via diffusion (periplasm) | O2 [periplasm] <-> O2 [cytosol] | several | - | none (spontaneous) | -
Selenite transport via diffusion, cytosol | Selenite [extracellular space] <-> Selenite [cytosol] | several | - | - | -
Selenatenate transport via ABC system (periplasm) | ATP [cytosol] + H2O [cytosol] + Selenate [periplasm] -> ADP [cytosol] + H+ [cytosol] + Phosphate [cytosol] + Selenate [cytosol] | several | - | M1_S149_k141_109_36 or M1_S149_k141_175_166 | -
Selenate reductase | Menaquinol 8 + Selenate -> H2O + Menaquinone 8 + Selenite | cytosol | - | M1_S149_k141_175_364 or M1_S149_k141_175_450 | -
Thiosulfate transport via ABC system (periplasm) | ATP [cytosol] + H2O [cytosol] + Thiosulfate [periplasm] -> ADP [cytosol] + H+ [cytosol] + Phosphate [cytosol] + Thiosulfate [cytosol] | several | 3.6.3.25 | M1_S149_k141_109_36 or M1_S149_k141_59_20 | -
Cuprous Oxidase (Cu+1) | 4 Cu+ + 4 H+ + O2 -> 4 Copper + 2 H2O | periplasm | 1.16.3 | - | -

Subsystem: Inorganic Ion Transport and Metabolism